A KEGG organism pathway
Organism: Malacoplasma iowae (Prokaryotes > Bacteria > Mycoplasmatota > Malacoplasma) (part 1 of 2)
Projected from a reference pathway through KEGG orthologs, so not all of it need apply to this organism.

[Reaction sequence 1]
(1) GTP <=> 2,5-Diamino-6-(5-phospho-D-ribosylamino)pyrimidin-4(3H)-one. GTP + 4 H2O <=> Formate + 2,5-Diamino-6-(5-phospho-D-ribosylamino)pyrimidin-4(3H)-one + 2 Orthophosphate (R00425, EC 3.5.4.25). Catalysed by GTP cyclohydrolase II: ribA (EER00_02060); 3,4-dihydroxy 2-butanone 4-phosphate synthase / GTP cyclohydrolase II: ribB (EER00_05155).
(2) 2,5-Diamino-6-(5-phospho-D-ribosylamino)pyrimidin-4(3H)-one <=> 5-Amino-6-(5'-phosphoribosylamino)uracil. 2,5-Diamino-6-(5-phospho-D-ribosylamino)pyrimidin-4(3H)-one + H2O <=> 5-Amino-6-(5'-phosphoribosylamino)uracil + Ammonia (R03459, EC 3.5.4.26). Catalysed by diaminohydroxyphosphoribosylaminopyrimidine deaminase / 5-amino-6-(5-phosphoribosylamino)uracil reductase: ribD (EER00_05145).
(3) 5-Amino-6-(5'-phosphoribosylamino)uracil <=> 5-Amino-6-(5'-phospho-D-ribitylamino)uracil. 5-Amino-6-(5'-phospho-D-ribitylamino)uracil + NADP+ <=> 5-Amino-6-(5'-phosphoribosylamino)uracil + NADPH + H+ (R03458, EC 1.1.1.193). Catalysed by diaminohydroxyphosphoribosylaminopyrimidine deaminase / 5-amino-6-(5-phosphoribosylamino)uracil reductase: ribD.
(4) 5-Amino-6-(5'-phospho-D-ribitylamino)uracil <=> 5-Amino-6-(1-D-ribitylamino)uracil. 5-Amino-6-(5'-phospho-D-ribitylamino)uracil + H2O <=> 5-Amino-6-(1-D-ribitylamino)uracil + Orthophosphate (R07280, EC 3.1.3.104). Catalysed by 5-amino-6-(5-phospho-D-ribitylamino)uracil phosphatase: EER00_00675.
(5) New starting compound: D-Ribulose 5-phosphate <=> L-3,4-Dihydroxybutan-2-one 4-phosphate. D-Ribulose 5-phosphate <=> L-3,4-Dihydroxybutan-2-one 4-phosphate + Formate (R07281, EC 4.1.99.12). Catalysed by 3,4-dihydroxy 2-butanone 4-phosphate synthase: ribB.
(6) 5-Amino-6-(1-D-ribitylamino)uracil + L-3,4-Dihydroxybutan-2-one 4-phosphate <=> 6,7-Dimethyl-8-(D-ribityl)lumazine. 5-Amino-6-(1-D-ribitylamino)uracil + L-3,4-Dihydroxybutan-2-one 4-phosphate <=> 6,7-Dimethyl-8-(D-ribityl)lumazine + 2 H2O + Orthophosphate (R04457, EC 2.5.1.78). Catalysed by 6,7-dimethyl-8-ribityllumazine synthase: ribE (EER00_05160).
(7) 6,7-Dimethyl-8-(D-ribityl)lumazine <=> Riboflavin. 2 6,7-Dimethyl-8-(D-ribityl)lumazine <=> Riboflavin + 5-Amino-6-(1-D-ribitylamino)uracil (R00066, EC 2.5.1.9). Catalysed by riboflavin synthase: EER00_05150.
(8) Riboflavin <=> FMN. ATP + Riboflavin <=> ADP + FMN (R00549, EC 2.7.1.26). Catalysed by riboflavin kinase / FMN adenylyltransferase: ribF (EER00_01655).
(9) FMN <=> FAD. ATP + FMN <=> Diphosphate + FAD (R00161, EC 2.7.7.2). Catalysed by riboflavin kinase / FMN adenylyltransferase: ribF.

[Reaction sequence 2]
(1) Glycerone phosphate <=> D-Glyceraldehyde 3-phosphate. D-Glyceraldehyde 3-phosphate <=> Glycerone phosphate (R01015, EC 5.3.1.1). Catalysed by triosephosphate isomerase (TIM): EER00_03555, tpiA (EER00_04280).
(2) D-Glyceraldehyde 3-phosphate <=> 3-Phospho-D-glyceroyl phosphate. D-Glyceraldehyde 3-phosphate + Orthophosphate + NAD+ <=> 3-Phospho-D-glyceroyl phosphate + NADH + H+ (R01061, EC 1.2.1.12). Catalysed by glyceraldehyde 3-phosphate dehydrogenase (phosphorylating): gap (EER00_03945).
(3) 3-Phospho-D-glyceroyl phosphate <=> 3-Phospho-D-glycerate. ATP + 3-Phospho-D-glycerate <=> ADP + 3-Phospho-D-glyceroyl phosphate (R01512, EC 2.7.2.3). Catalysed by phosphoglycerate kinase: EER00_03950.
(4) 3-Phospho-D-glycerate <=> 2-Phospho-D-glycerate. 2-Phospho-D-glycerate <=> 3-Phospho-D-glycerate (R01518, EC 5.4.2.12). Catalysed by 2,3-bisphosphoglycerate-independent phosphoglycerate mutase: EER00_03550, gpmI (EER00_04285).
(5) 2-Phospho-D-glycerate <=> Phosphoenolpyruvate. 2-Phospho-D-glycerate <=> Phosphoenolpyruvate + H2O (R00658, EC 4.2.1.11). Catalysed by enolase 1/2/3: eno (EER00_04290).
(6) Phosphoenolpyruvate <=> Pyruvate. ATP + Pyruvate <=> ADP + Phosphoenolpyruvate (R00200, EC 2.7.1.40). Catalysed by pyruvate kinase: pyk (EER00_02905).

[Reaction sequence 3]
(1) Pantothenate <=> D-4'-Phosphopantothenate. ATP + Pantothenate <=> ADP + D-4'-Phosphopantothenate (R03018, EC 2.7.1.33). Catalysed by type III pantothenate kinase: EER00_02695.
(2) D-4'-Phosphopantothenate <=> (R)-4'-Phosphopantothenoyl-L-cysteine. CTP + D-4'-Phosphopantothenate + L-Cysteine <=> CMP + Diphosphate + (R)-4'-Phosphopantothenoyl-L-cysteine (R04231, EC 6.3.2.5). Catalysed by phosphopantothenate---cysteine ligase (CTP): EER00_03025.
(3) (R)-4'-Phosphopantothenoyl-L-cysteine <=> Pantetheine 4'-phosphate. (R)-4'-Phosphopantothenoyl-L-cysteine <=> Pantetheine 4'-phosphate + CO2 (R03269, EC 4.1.1.36). Catalysed by phosphopantothenoylcysteine decarboxylase: EER00_03020.
(4) Pantetheine 4'-phosphate <=> Dephospho-CoA. ATP + Pantetheine 4'-phosphate <=> Diphosphate + Dephospho-CoA (R03035, EC 2.7.7.3). Catalysed by pantetheine-phosphate adenylyltransferase: coaD (EER00_03620).
(5) Dephospho-CoA <=> CoA. ATP + Dephospho-CoA <=> ADP + CoA (R00130, EC 2.7.1.24). Catalysed by dephospho-CoA kinase: coaE (EER00_03920).

[Reaction sequence 4]
(1) Pyruvate + Thiamin diphosphate => 2-(alpha-Hydroxyethyl)thiamine diphosphate. Pyruvate + Thiamin diphosphate <=> 2-(alpha-Hydroxyethyl)thiamine diphosphate + CO2 (R00014, EC 1.2.4.1). Catalysed by pyruvate dehydrogenase E1 component subunit alpha: pdhA (EER00_00355); pyruvate dehydrogenase E1 component subunit beta: EER00_00360.
(2) 2-(alpha-Hydroxyethyl)thiamine diphosphate + Enzyme N6-(lipoyl)lysine <=> [Dihydrolipoyllysine-residue acetyltransferase] S-acetyldihydrolipoyllysine + Thiamin diphosphate (R03270, EC 1.2.4.1). Catalysed by pyruvate dehydrogenase E1 component subunit alpha: pdhA; pyruvate dehydrogenase E1 component subunit beta: EER00_00360.
(3) [Dihydrolipoyllysine-residue acetyltransferase] S-acetyldihydrolipoyllysine => Acetyl-CoA + Enzyme N6-(dihydrolipoyl)lysine. Acetyl-CoA + Enzyme N6-(dihydrolipoyl)lysine <=> CoA + [Dihydrolipoyllysine-residue acetyltransferase] S-acetyldihydrolipoyllysine (R02569, EC 2.3.1.12). Catalysed by pyruvate dehydrogenase E2 component (dihydrolipoyllysine-residue acetyltransferase): EER00_00365.
Alternative to steps 1-3: Pyruvate <=> Acetyl-CoA. Pyruvate + CoA + NAD+ <=> Acetyl-CoA + CO2 + NADH + H+ (R00209, EC 1.2.1.104). Catalysed by pyruvate dehydrogenase E1 component subunit alpha: pdhA; pyruvate dehydrogenase E1 component subunit beta: EER00_00360; dihydrolipoyl dehydrogenase: lpdA (EER00_00370); pyruvate dehydrogenase E2 component (dihydrolipoyllysine-residue acetyltransferase): EER00_00365. Alternatively: 2 Reduced ferredoxin + Acetyl-CoA + CO2 + 2 H+ <=> 2 Oxidized ferredoxin + Pyruvate + CoA (R01196, EC 1.2.7.1). Catalysed by pyruvate ferredoxin oxidoreductase gamma subunit: EER00_01175.
(4) Enzyme N6-(dihydrolipoyl)lysine <=> Enzyme N6-(lipoyl)lysine. Enzyme N6-(dihydrolipoyl)lysine + NAD+ <=> Enzyme N6-(lipoyl)lysine + NADH + H+ (R07618, EC 1.8.1.4). Catalysed by dihydrolipoyl dehydrogenase: lpdA.

[Reaction sequence 5]
(1) alpha-D-Galactose <=> alpha-D-Galactose 1-phosphate. ATP + alpha-D-Galactose <=> ADP + alpha-D-Galactose 1-phosphate (R01092, EC 2.7.1.6). Catalysed by galactokinase: galK (EER00_03080).
(2) alpha-D-Galactose 1-phosphate <=> UDP-alpha-D-galactose. UDP-glucose + alpha-D-Galactose 1-phosphate <=> D-Glucose 1-phosphate + UDP-alpha-D-galactose (R00955, EC 2.7.7.12). Catalysed by UDPglucose--hexose-1-phosphate uridylyltransferase: EER00_03075.

[Reaction sequence 6]
(1) Acetyl-CoA <=> Acetyl phosphate. Acetyl-CoA + Orthophosphate <=> CoA + Acetyl phosphate (R00230, EC 2.3.1.8). Catalysed by phosphate acetyltransferase: pta (EER00_00345).
(2) Acetyl phosphate <=> Acetate. ATP + Acetate <=> ADP + Acetyl phosphate (R00315, EC 2.7.2.1). Catalysed by acetate kinase: EER00_02295.

[Reaction sequence 7 (genes listed for only part of it)]
(1) alpha-D-Glucose <=> alpha-D-Glucose 6-phosphate. Reaction R01786 or R02189 or R09085. No gene is listed for this step.
(2) alpha-D-Glucose 6-phosphate <=> D-Fructose 6-phosphate (R13199, EC 5.3.1.9). Catalysed by glucose-6-phosphate isomerase: EER00_04955.
(3) D-Fructose 6-phosphate <=> D-Fructose 1,6-bisphosphate. ATP + D-Fructose 6-phosphate <=> ADP + D-Fructose 1,6-bisphosphate (R00756, EC 2.7.1.11). Catalysed by 6-phosphofructokinase 1: EER00_04905.
(4) D-Fructose 1,6-bisphosphate <=> Glycerone phosphate + D-Glyceraldehyde 3-phosphate (R01068, EC 4.1.2.13). Catalysed by fructose-bisphosphate aldolase, class II: fba (EER00_03430).
(5) Glycerone phosphate <=> D-Glyceraldehyde 3-phosphate. Reaction R01015 (EER00_03555, tpiA), as in step 1 of reaction sequence 2.
(6) D-Glyceraldehyde 3-phosphate <=> 3-Phospho-D-glyceroyl phosphate. Reaction R01061 (gap), as in step 2 of reaction sequence 2.
(7) 3-Phospho-D-glyceroyl phosphate <=> 3-Phospho-D-glycerate. Reaction R01512 (EER00_03950), as in step 3 of reaction sequence 2.
(8) 3-Phospho-D-glycerate <=> 2-Phospho-D-glycerate. Reaction R01518 (EER00_03550, gpmI), as in step 4 of reaction sequence 2.
(9) 2-Phospho-D-glycerate <=> Phosphoenolpyruvate. Reaction R00658 (eno), as in step 5 of reaction sequence 2.
(10) Phosphoenolpyruvate <=> Pyruvate. Reaction R00200 (pyk), as in step 6 of reaction sequence 2.

[Reaction sequence 8 (genes listed for only part of it)]
(1) CO2 + D-Ribulose 1,5-bisphosphate <=> 3-Phospho-D-glycerate. Reaction R00024. No gene is listed for this step.
(2) 3-Phospho-D-glycerate <=> 3-Phospho-D-glyceroyl phosphate. Reaction R01512 (EER00_03950), as in step 3 of reaction sequence 2.
(3) 3-Phospho-D-glyceroyl phosphate <=> D-Glyceraldehyde 3-phosphate. Reaction R01061 (gap), as in step 2 of reaction sequence 2.
(4) D-Glyceraldehyde 3-phosphate <=> Glycerone phosphate. Reaction R01015 (EER00_03555, tpiA), as in step 1 of reaction sequence 2.
(5) D-Glyceraldehyde 3-phosphate + Glycerone phosphate <=> D-Fructose 1,6-bisphosphate. Reaction R01068 (fba), as in step 4 of reaction sequence 7.
(6) D-Fructose 1,6-bisphosphate <=> D-Fructose 6-phosphate. Reaction R00762. No gene is listed for this step.
(7) D-Fructose 6-phosphate + D-Glyceraldehyde 3-phosphate <=> D-Erythrose 4-phosphate + D-Xylulose 5-phosphate (R01067, EC 2.2.1.1). Catalysed by transketolase: tkt (EER00_01240).
(8) D-Erythrose 4-phosphate + Glycerone phosphate <=> Sedoheptulose 1,7-bisphosphate. Sedoheptulose 1,7-bisphosphate <=> Glycerone phosphate + D-Erythrose 4-phosphate (R01829, EC 4.1.2.13). Catalysed by fructose-bisphosphate aldolase, class II: fba.
(9) From the product of step 7: D-Erythrose 4-phosphate + D-Fructose 6-phosphate <=> Sedoheptulose 7-phosphate + D-Glyceraldehyde 3-phosphate. Reaction R08575. No gene is listed for this step.
(10) From the product of step 8: Sedoheptulose 1,7-bisphosphate <=> Sedoheptulose 7-phosphate. Reaction R01845. No gene is listed for this step.
(11) Sedoheptulose 7-phosphate + D-Glyceraldehyde 3-phosphate <=> D-Ribose 5-phosphate + D-Xylulose 5-phosphate (R01641, EC 2.2.1.1). Catalysed by transketolase: tkt.
(12) D-Ribose 5-phosphate <=> D-Ribulose 5-phosphate (R01056, EC 5.3.1.6). Catalysed by ribose 5-phosphate isomerase B: EER00_04990.
(13) From the product of step 11: D-Xylulose 5-phosphate <=> D-Ribulose 5-phosphate. D-Ribulose 5-phosphate <=> D-Xylulose 5-phosphate (R01529, EC 5.1.3.1). Catalysed by ribulose-phosphate 3-epimerase: EER00_00240, EER00_03885.
(14) D-Ribulose 5-phosphate <=> D-Ribulose 1,5-bisphosphate. Reaction R01523. No gene is listed for this step.

[Reaction sequence 9 (genes listed for only part of it)]
(1) beta-D-Glucose 6-phosphate <=> D-Glucono-1,5-lactone 6-phosphate. Reaction R02736 or R10907. No gene is listed for this step.
(2) D-Glucono-1,5-lactone 6-phosphate <=> 6-Phospho-D-gluconate. Reaction R02035. No gene is listed for this step.
(3) 6-Phospho-D-gluconate <=> D-Ribulose 5-phosphate. 6-Phospho-D-gluconate + NADP+ <=> D-Ribulose 5-phosphate + CO2 + NADPH + H+ (R01528, EC 1.1.1.44). Catalysed by 6-phosphogluconate dehydrogenase: gnd (EER00_03045). Alternatively: 6-Phospho-D-gluconate + NAD+ <=> D-Ribulose 5-phosphate + CO2 + NADH + H+ (R10221, EC 1.1.1.343). Catalysed by 6-phosphogluconate dehydrogenase: gnd.
(4) D-Ribulose 5-phosphate <=> D-Xylulose 5-phosphate. Reaction R01529 (EER00_00240, EER00_03885), as in step 13 of reaction sequence 8.
(5) From the product of step 3: D-Ribulose 5-phosphate <=> D-Ribose 5-phosphate. Reaction R01056 (EER00_04990), as in step 12 of reaction sequence 8.
(6) D-Ribose 5-phosphate + D-Xylulose 5-phosphate <=> Sedoheptulose 7-phosphate + D-Glyceraldehyde 3-phosphate. Reaction R01641 (tkt), as in step 11 of reaction sequence 8.
(7) Sedoheptulose 7-phosphate + D-Glyceraldehyde 3-phosphate <=> D-Erythrose 4-phosphate + D-Fructose 6-phosphate. Reaction R08575. No gene is listed for this step.
(8) D-Erythrose 4-phosphate + D-Xylulose 5-phosphate <=> D-Fructose 6-phosphate + D-Glyceraldehyde 3-phosphate. Reaction R01067 (tkt), as in step 7 of reaction sequence 8.
(9) D-Fructose 6-phosphate <=> alpha-D-Glucose 6-phosphate. Reaction R13199 (EER00_04955), as in step 2 of reaction sequence 7.
(10) alpha-D-Glucose 6-phosphate <=> beta-D-Glucose 6-phosphate (R02739, EC 5.3.1.9). Catalysed by glucose-6-phosphate isomerase: EER00_04955.

[Reaction sequence 10 (genes listed for only part of it)]
(1) GTP <=> Formamidopyrimidine nucleoside triphosphate. GTP + H2O <=> Formamidopyrimidine nucleoside triphosphate (R00428, EC 3.5.4.16). Catalysed by GTP cyclohydrolase I: EER00_04705.
(2) Formamidopyrimidine nucleoside triphosphate <=> 2,5-Diaminopyrimidine nucleoside triphosphate. Formamidopyrimidine nucleoside triphosphate + H2O <=> 2,5-Diaminopyrimidine nucleoside triphosphate + Formate (R05046, EC 3.5.4.16). Catalysed by GTP cyclohydrolase I: EER00_04705.
(3) 2,5-Diaminopyrimidine nucleoside triphosphate <=> 2,5-Diamino-6-(5'-triphosphoryl-3',4'-trihydroxy-2'-oxopentyl)-amino-4-oxopyrimidine (R05048, EC 3.5.4.16). Catalysed by GTP cyclohydrolase I: EER00_04705.
(4) 2,5-Diamino-6-(5'-triphosphoryl-3',4'-trihydroxy-2'-oxopentyl)-amino-4-oxopyrimidine <=> 7,8-Dihydroneopterin 3'-triphosphate. 7,8-Dihydroneopterin 3'-triphosphate + H2O <=> 2,5-Diamino-6-(5'-triphosphoryl-3',4'-trihydroxy-2'-oxopentyl)-amino-4-oxopyrimidine (R04639, EC 3.5.4.16). Catalysed by GTP cyclohydrolase I: EER00_04705.
(5) 7,8-Dihydroneopterin 3'-triphosphate <=> Dihydroneopterin phosphate. Reaction R04638. No gene is listed for this step.
(6) Dihydroneopterin phosphate <=> 7,8-Dihydroneopterin. Reaction R04621. No gene is listed for this step.
(7) 7,8-Dihydroneopterin <=> 6-(Hydroxymethyl)-7,8-dihydropterin. Reaction R03504. No gene is listed for this step.
(8) 6-(Hydroxymethyl)-7,8-dihydropterin <=> 6-Hydroxymethyl-7,8-dihydropterin diphosphate. Reaction R03503. No gene is listed for this step.
(9) From the product of step 7: 6-(Hydroxymethyl)-7,8-dihydropterin <=> Dihydropteroate. Reaction R03066. No gene is listed for this step.
(10) From the product of step 8: 6-Hydroxymethyl-7,8-dihydropterin diphosphate <=> Dihydropteroate. Reaction R03067. No gene is listed for this step.
(11) Dihydropteroate <=> Dihydrofolate. ATP + Dihydropteroate + L-Glutamate <=> ADP + Orthophosphate + Dihydrofolate (R02237, EC 6.3.2.12, 6.3.2.17). Catalysed by dihydrofolate synthase / folylpolyglutamate synthase: EER00_00860.
(12) Dihydrofolate <=> Tetrahydrofolate. Tetrahydrofolate + NAD+ <=> Dihydrofolate + NADH + H+ (R00936, EC 1.5.1.3). Catalysed by dihydrofolate reductase: EER00_00670. Alternatively: Tetrahydrofolate + NADP+ <=> Dihydrofolate + NADPH + H+ (R00939, EC 1.5.1.3). Catalysed by dihydrofolate reductase: EER00_00670.

[Reaction sequence 11 (genes listed for only part of it)]
(1) D-Glyceraldehyde 3-phosphate + Pyruvate <=> 1-Deoxy-D-xylulose 5-phosphate. Pyruvate + D-Glyceraldehyde 3-phosphate <=> 1-Deoxy-D-xylulose 5-phosphate + CO2 (R05636, EC 2.2.1.7). Catalysed by 1-deoxy-D-xylulose-5-phosphate synthase: EER00_01260.
(2) 1-Deoxy-D-xylulose 5-phosphate <=> 2-C-Methyl-D-erythritol 4-phosphate. 2-C-Methyl-D-erythritol 4-phosphate + NADP+ <=> 1-Deoxy-D-xylulose 5-phosphate + NADPH + H+ (R05688, EC 1.1.1.267). Catalysed by 1-deoxy-D-xylulose-5-phosphate reductoisomerase: EER00_03855.
(3) 2-C-Methyl-D-erythritol 4-phosphate <=> 4-(Cytidine 5'-diphospho)-2-C-methyl-D-erythritol. Reaction R05633. No gene is listed for this step.
(4) 4-(Cytidine 5'-diphospho)-2-C-methyl-D-erythritol <=> 2-Phospho-4-(cytidine 5'-diphospho)-2-C-methyl-D-erythritol. 4-(Cytidine 5'-diphospho)-2-C-methyl-D-erythritol + ATP <=> 2-Phospho-4-(cytidine 5'-diphospho)-2-C-methyl-D-erythritol + ADP (R05634, EC 2.7.1.148). Catalysed by 4-diphosphocytidyl-2-C-methyl-D-erythritol kinase: EER00_03450.
(5) 2-Phospho-4-(cytidine 5'-diphospho)-2-C-methyl-D-erythritol <=> 2-C-Methyl-D-erythritol 2,4-cyclodiphosphate. 2-Phospho-4-(cytidine 5'-diphospho)-2-C-methyl-D-erythritol <=> 2-C-Methyl-D-erythritol 2,4-cyclodiphosphate + CMP (R05637, EC 4.6.1.12). Catalysed by 2-C-methyl-D-erythritol 2,4-cyclodiphosphate synthase: ispF (EER00_03390).
(6) 2-C-Methyl-D-erythritol 2,4-cyclodiphosphate <=> 1-Hydroxy-2-methyl-2-butenyl 4-diphosphate. 2-C-Methyl-D-erythritol 2,4-cyclodiphosphate + 2 Reduced ferredoxin <=> 1-Hydroxy-2-methyl-2-butenyl 4-diphosphate + H2O + 2 Oxidized ferredoxin (R08689, EC 1.17.7.1). Catalysed by (E)-4-hydroxy-3-methylbut-2-enyl-diphosphate synthase: ispG (EER00_04800). Alternatively: 1-Hydroxy-2-methyl-2-butenyl 4-diphosphate + H2O + Oxidized flavodoxin <=> 2-C-Methyl-D-erythritol 2,4-cyclodiphosphate + Reduced flavodoxin (R10859, EC 1.17.7.3). Catalysed by (E)-4-hydroxy-3-methylbut-2-enyl-diphosphate synthase: ispG.
(7) 1-Hydroxy-2-methyl-2-butenyl 4-diphosphate <=> Isopentenyl diphosphate. 1-Hydroxy-2-methyl-2-butenyl 4-diphosphate + 2 Reduced ferredoxin + 2 H+ <=> Isopentenyl diphosphate + 2 Oxidized ferredoxin + H2O (R05884, EC 1.17.7.4). Catalysed by 4-hydroxy-3-methylbut-2-en-1-yl diphosphate reductase: ispH (EER00_02830).
(8) Isopentenyl diphosphate <=> Dimethylallyl diphosphate. Reaction R01123. No gene is listed for this step.

[Reaction sequence 12 (genes listed for only part of it)]
(1) L-Glutamine <=> Carbamoyl phosphate. Reaction R00575. No gene is listed for this step.
(2) Carbamoyl phosphate <=> N-Carbamoyl-L-aspartate. Carbamoyl phosphate + L-Aspartate <=> Orthophosphate + N-Carbamoyl-L-aspartate (R01397, EC 2.1.3.2). Catalysed by aspartate carbamoyltransferase catalytic subunit: EER00_00915.
(3) N-Carbamoyl-L-aspartate <=> (S)-Dihydroorotate. (S)-Dihydroorotate + H2O <=> N-Carbamoyl-L-aspartate (R01993, EC 3.5.2.3). Catalysed by dihydroorotase: EER00_00920, EER00_04310.
(4) (S)-Dihydroorotate <=> Orotate. (S)-Dihydroorotate + NAD+ <=> Orotate + H+ + NADH (R01869, EC 1.3.1.14). Catalysed by dihydroorotate dehydrogenase electron transfer subunit: EER00_00925; dihydroorotate dehydrogenase (NAD+) catalytic subunit: EER00_00930.
(5) Orotate + 5-Phospho-alpha-D-ribose 1-diphosphate <=> Orotidine 5'-phosphate. Orotidine 5'-phosphate + Diphosphate <=> Orotate + 5-Phospho-alpha-D-ribose 1-diphosphate (R01870, EC 2.4.2.10). Catalysed by orotate phosphoribosyltransferase: pyrE (EER00_00940).
(6) Orotidine 5'-phosphate <=> UMP. Orotidine 5'-phosphate <=> UMP + CO2 (R00965, EC 4.1.1.23). Catalysed by orotidine-5'-phosphate decarboxylase: pyrF (EER00_00935).

[Reaction sequence 13 (genes listed for only part of it)]
(1) IMP <=> Xanthosine 5'-phosphate. IMP + NAD+ + H2O <=> Xanthosine 5'-phosphate + NADH + H+ (R01130, EC 1.1.1.205). Catalysed by IMP dehydrogenase: EER00_00530.
(2) Xanthosine 5'-phosphate <=> GMP. ATP + Xanthosine 5'-phosphate + Ammonia <=> AMP + Diphosphate + GMP (R01230, EC 6.3.5.2). Catalysed by GMP synthase (glutamine-hydrolysing): guaA (EER00_00535). Alternatively: ATP + Xanthosine 5'-phosphate + L-Glutamine + H2O <=> AMP + Diphosphate + GMP + L-Glutamate (R01231, EC 6.3.5.2). Catalysed by GMP synthase (glutamine-hydrolysing): guaA.
(3) GMP <=> GDP. ATP + GMP <=> ADP + GDP (R00332, EC 2.7.4.8). Catalysed by guanylate kinase: gmk (EER00_01895).
(4) GDP <=> GTP. Reaction R00330. No gene is listed for this step.

[Reaction sequence 14 (genes listed for only part of it)]
(1) ADP <=> dADP. dADP + Thioredoxin disulfide + H2O <=> Thioredoxin + ADP (R02017, EC 1.17.4.1). Catalysed by ribonucleoside-diphosphate reductase alpha chain: EER00_03295; ribonucleoside-diphosphate reductase beta chain: EER00_03300.
(2) dADP <=> dATP. Reaction R01137. No gene is listed for this step.
(3) New starting compound: GDP <=> dGDP. dGDP + Thioredoxin disulfide + H2O <=> GDP + Thioredoxin (R02019, EC 1.17.4.1). Catalysed by ribonucleoside-diphosphate reductase alpha chain: EER00_03295; ribonucleoside-diphosphate reductase beta chain: EER00_03300.
(4) dGDP <=> dGTP. Reaction R01857. No gene is listed for this step.
(5) New starting compound: CDP <=> dCDP. dCDP + Thioredoxin disulfide + H2O <=> Thioredoxin + CDP (R02024, EC 1.17.4.1). Catalysed by ribonucleoside-diphosphate reductase alpha chain: EER00_03295; ribonucleoside-diphosphate reductase beta chain: EER00_03300.
(6) dCDP <=> dCTP. Reaction R02326. No gene is listed for this step.
(7) New starting compound: UDP <=> dUDP. dUDP + Thioredoxin disulfide + H2O <=> Thioredoxin + UDP (R02018, EC 1.17.4.1). Catalysed by ribonucleoside-diphosphate reductase alpha chain: EER00_03295; ribonucleoside-diphosphate reductase beta chain: EER00_03300.
(8) dUDP <=> dUTP. Reaction R02331. No gene is listed for this step.

[Reaction sequence 15 (genes listed for only part of it)]
(1) IMP <=> N6-(1,2-Dicarboxyethyl)-AMP. GTP + IMP + L-Aspartate <=> GDP + Orthophosphate + N6-(1,2-Dicarboxyethyl)-AMP (R01135, EC 6.3.4.4). Catalysed by adenylosuccinate synthase: EER00_01350.
(2) N6-(1,2-Dicarboxyethyl)-AMP <=> AMP. N6-(1,2-Dicarboxyethyl)-AMP <=> Fumarate + AMP (R01083, EC 4.3.2.2). Catalysed by adenylosuccinate lyase: purB (EER00_01355).
(3) AMP <=> ADP. ATP + AMP <=> 2 ADP (R00127, EC 2.7.4.3). Catalysed by adenylate kinase: EER00_03765.
(4) ADP <=> ATP. Reaction R00331. No gene is listed for this step.

[Reaction sequence 16 (genes listed for only part of it)]
(1) UMP <=> UDP. ATP + UMP <=> ADP + UDP (R00158, EC 2.7.4.22). Catalysed by uridylate kinase: pyrH (EER00_03640).
(2) UDP <=> UTP. Reaction R00156. No gene is listed for this step.
(3) UTP <=> CTP. ATP + UTP + Ammonia <=> ADP + Orthophosphate + CTP (R00571, EC 6.3.4.2). Catalysed by CTP synthase: EER00_01815. Alternatively: ATP + UTP + L-Glutamine + H2O <=> ADP + Orthophosphate + CTP + L-Glutamate (R00573, EC 6.3.4.2). Catalysed by CTP synthase: EER00_01815.
(4) CTP <=> CDP. Reaction R00570. No gene is listed for this step.

[Reaction sequence 17 (genes listed for only part of it)]
(1) Tetrahydrofolate <=> 5,10-Methylenetetrahydrofolate. Reaction R00945. No gene is listed for this step.
(2) 5,10-Methylenetetrahydrofolate <=> 5,10-Methenyltetrahydrofolate. 5,10-Methylenetetrahydrofolate + NADP+ <=> 5,10-Methenyltetrahydrofolate + NADPH (R01220, EC 1.5.1.5). Catalysed by methylenetetrahydrofolate dehydrogenase (NADP+) / methenyltetrahydrofolate cyclohydrolase: EER00_00195, EER00_05275, EER00_05280.
(3) 5,10-Methenyltetrahydrofolate <=> 10-Formyltetrahydrofolate. 5,10-Methenyltetrahydrofolate + H2O <=> 10-Formyltetrahydrofolate + H+ (R01655, EC 3.5.4.9). Catalysed by methylenetetrahydrofolate dehydrogenase (NADP+) / methenyltetrahydrofolate cyclohydrolase: EER00_00195, EER00_05275, EER00_05280.
(4) 10-Formyltetrahydrofolate <=> Tetrahydrofolate. Tetrahydrofolate + Formate + ATP <=> ADP + Orthophosphate + 10-Formyltetrahydrofolate (R00943, EC 6.3.4.3). Catalysed by formate--tetrahydrofolate ligase: EER00_00945.

[Reaction sequence 18 (genes listed for only part of it)]
(1) UDP <=> dUDP. Reaction R02018 (EER00_03295, EER00_03300), as in step 7 of reaction sequence 14.
(2) dUDP <=> dUTP. Reaction R02331. No gene is listed for this step.
(3) dUTP <=> dUMP. Reaction R02100. No gene is listed for this step.
(4) dUMP <=> dTMP. dUMP + 5,10-Methylenetetrahydrofolate <=> Dihydrofolate + dTMP (R02101, EC 2.1.1.45). Catalysed by thymidylate synthase: EER00_00190, EER00_05270.
(5) dTMP <=> dTDP. ATP + dTMP <=> ADP + dTDP (R02094, EC 2.7.4.9). Catalysed by dTMP kinase: tmk (EER00_05015).
(6) dTDP <=> dTTP. Reaction R02093. No gene is listed for this step.

[Reaction sequence 19 (genes listed for only part of it)]
(1) L-Methionine <=> S-Adenosyl-L-methionine. Orthophosphate + Diphosphate + S-Adenosyl-L-methionine <=> ATP + L-Methionine + H2O (R00177, EC 2.5.1.6). Catalysed by S-adenosylmethionine synthetase: metK (EER00_03210).
(2) S-Adenosyl-L-methionine <=> S-Adenosyl-L-homocysteine. S-Adenosyl-L-methionine + DNA cytosine <=> S-Adenosyl-L-homocysteine + 5-Methylcytosine in DNA (R04858, EC 2.1.1.37). Catalysed by DNA (cytosine-5)-methyltransferase 1: dcm (EER00_04300).
(3) S-Adenosyl-L-homocysteine <=> L-Homocysteine. Reaction R00192. No gene is listed for this step.
(4) L-Serine + L-Homocysteine <=> L-Cystathionine. Reaction R01290. No gene is listed for this step.

[Reaction sequence 20 (genes listed for only part of it)]
(1) Phosphatidate <=> CDP-diacylglycerol. CTP + Phosphatidate <=> Diphosphate + CDP-diacylglycerol (R01799, EC 2.7.7.41). Catalysed by phosphatidate cytidylyltransferase: EER00_03655.
(2) CDP-diacylglycerol <=> Phosphatidylserine. CDP-diacylglycerol + L-Serine <=> CMP + Phosphatidylserine (R01800, EC 2.7.8.8). Catalysed by CDP-diacylglycerol---serine O-phosphatidyltransferase: EER00_05185.
(3) Phosphatidylserine <=> Phosphatidylethanolamine. Reaction R02055. No gene is listed for this step.

[Reaction sequence 21 (genes listed for only part of it)]
(1) D-Fructose 6-phosphate <=> D-Mannose 6-phosphate. D-Mannose 6-phosphate <=> D-Fructose 6-phosphate (R00772, EC 5.3.1.8). Catalysed by mannose-6-phosphate isomerase: EER00_00765.
(2) D-Mannose 6-phosphate <=> D-Mannose 1-phosphate (R01818, EC 5.4.2.8). Catalysed by phosphomannomutase: EER00_04235.
(3) D-Mannose 1-phosphate <=> GDP-mannose. Reaction R00885. No gene is listed for this step.

[Further reactions]
(3S)-Citramalyl-CoA <=> Acetyl-CoA + Pyruvate (R00237, EC 4.1.3.25). Catalysed by (S)-citramalyl-CoA lyase: EER00_03365.
5'-Methylthioadenosine <=> 5-Methylthio-D-ribose. 5'-Methylthioadenosine + H2O <=> Adenine + 5-Methylthio-D-ribose (R01401, EC 3.2.2.9). Catalysed by adenosylhomocysteine nucleosidase: mtnN (EER00_00560).
1-(5'-Phosphoribosyl)-5-amino-4-(N-succinocarboxamide)-imidazole <=> 1-(5'-Phosphoribosyl)-5-amino-4-imidazolecarboxamide. 1-(5'-Phosphoribosyl)-5-amino-4-(N-succinocarboxamide)-imidazole <=> Fumarate + 1-(5'-Phosphoribosyl)-5-amino-4-imidazolecarboxamide (R04559, EC 4.3.2.2). Catalysed by adenylosuccinate lyase: purB.
CTP + D-Ribitol 5-phosphate <=> CDP-ribitol. CTP + D-Ribitol 5-phosphate <=> Diphosphate + CDP-ribitol (R02921, EC 2.7.7.40). Catalysed by D-ribitol-5-phosphate cytidylyltransferase: EER00_03875.
Hydrogenobyrinate a,c diamide <=> Cob(II)yrinate a,c diamide. Hydrogenobyrinate a,c diamide + Cobalt ion + ATP + H2O <=> Cob(II)yrinate a,c diamide + Orthophosphate + ADP + H+ (R05227, EC 6.6.1.2). Catalysed by cobaltochelatase CobS: EER00_04895.
L-Histidinol phosphate <=> L-Histidinol. L-Histidinol phosphate + H2O <=> L-Histidinol + Orthophosphate (R03013, EC 3.1.3.15). Catalysed by histidinol-phosphatase (PHP family): EER00_01435.
L-Glutamate <=> L-Glutamyl-tRNA(Glu). tRNA(Glu) + L-Glutamate + ATP <=> L-Glutamyl-tRNA(Glu) + Diphosphate + AMP (R05578, EC 6.1.1.17, 6.1.1.24). Catalysed by glutamyl-tRNA synthetase: gltX (EER00_03445).
Glycine <=> Ammonia. Glycine + Tetrahydrofolate + NAD+ <=> 5,10-Methylenetetrahydrofolate + Ammonia + CO2 + NADH + H+ (R01221, EC 1.4.1.27). Catalysed by dihydrolipoyl dehydrogenase: lpdA.
Guanosine <=> alpha-D-Ribose 1-phosphate. Guanosine + Orthophosphate <=> Guanine + alpha-D-Ribose 1-phosphate (R02147, EC 2.4.2.1). Catalysed by purine-nucleoside phosphorylase: deoD (EER00_04220).
Adenylyl-[sulfur-carrier protein] <=> Thiocarboxy-[sulfur-carrier protein]. [Enzyme]-S-sulfanylcysteine + Adenylyl-[sulfur-carrier protein] + Reduced acceptor <=> AMP + Thiocarboxy-[sulfur-carrier protein] + [Enzyme]-cysteine + Acceptor (R07461, EC 2.8.1.4). Catalysed by tRNA uracil 4-sulfurtransferase: thiI (EER00_03890).
Nicotinate D-ribonucleotide <=> Deamino-NAD+. ATP + Nicotinate D-ribonucleotide <=> Diphosphate + Deamino-NAD+ (R03005, EC 2.7.7.18). Catalysed by nicotinate-nucleotide adenylyltransferase: EER00_00555.
Deamino-NAD+ <=> NAD+. ATP + Deamino-NAD+ + Ammonia <=> AMP + Diphosphate + NAD+ (R00189, EC 6.3.1.5). Catalysed by NAD+ synthase: nadE (EER00_02910).
Anthraniloyl-CoA <=> 2-Methylquinolin-4-ol. Anthraniloyl-CoA + 2 Malonyl-CoA <=> 2-Methylquinolin-4-ol + 3 CO2 + 3 CoA (R12049, EC 2.3.1.-). Catalysed by acyl carrier protein: EER00_02625.
D-Glucose 1-phosphate <=> UDP-glucose. UTP + D-Glucose 1-phosphate <=> Diphosphate + UDP-glucose (R00289, EC 2.7.7.9). Catalysed by UTP--glucose-1-phosphate uridylyltransferase: galU (EER00_02530), EER00_03055.
D-Glyceraldehyde 3-phosphate <=> 3-Phospho-D-glycerate. D-Glyceraldehyde 3-phosphate + NADP+ + H2O <=> 3-Phospho-D-glycerate + NADPH + H+ (R01058, EC 1.2.1.9). Catalysed by glyceraldehyde-3-phosphate dehydrogenase (NADP+): EER00_00445.
Inosine <=> Hypoxanthine. Inosine + Orthophosphate <=> Hypoxanthine + alpha-D-Ribose 1-phosphate (R01863, EC 2.4.2.1). Catalysed by purine-nucleoside phosphorylase: deoD.
Thiamin monophosphate <=> Thiamine. Thiamin monophosphate + H2O <=> Thiamine + Orthophosphate (R02135, EC 3.1.3.100). Catalysed by ribosome biogenesis GTPase / thiamine phosphate phosphatase: rsgA (EER00_02725).

The pathway described above: Metabolic pathways - Malacoplasma iowae
KEGG pathway miw01100
Class: Pathway map
